Lactobacillus plantarum strain Nizo2260 (Tjmoutinho/Lactobacillus): Primary bile acid biosynthesis
Organism: Lactiplantibacillus plantarum
6 reactions and 5 genes.
The model file names no subsystems; reactions are grouped by the subsystem or pathway that their identifiers have in BiGG, VMH, KEGG or MetaCyc, so a group may be only a fragment of its pathway.

1. chenodeoxycholoyltaurine amidohydrolase, EC 3.5.1.24, 3.5.1.74
   H2O + Taurochenodeoxycholate ⇌ Taurine + Chenodiol  (cytosol)
   Genes: 1590_._235_._peg_._2256

2. Taurocholate amidohydrolase, EC 3.5.1.24
   H2O + Taurocholate ⇌ Taurine + Cholate  (cytosol)
   Genes: 1590_._235_._peg_._2256

3. Glycocholate amidohydrolase, EC 3.5.1.24
   H2O + Glycocholate ⇌ Glycine + Cholate  (cytosol)
   Genes: 1590_._235_._peg_._2256

4. Glycochenodeoxycholate amidohydrolase, EC 3.5.1.24
   H2O + Glycochenodeoxycholate ⇌ Glycine + Chenodiol  (cytosol)
   Genes: 1590_._235_._peg_._2256

5. 3alpha,7alpha,12alpha-trihydroxy-5beta-cholanoyl-CoA:propanoyl-CoA C-acyltransferase, EC 2.3.1.176
   Propionyl-CoA + Choloyl-CoA ⇌ CoA + 3alpha,7alpha,12alpha-Trihydroxy-5beta-24-oxocholestanoyl-CoA  (cytosol)
   Genes: 1590_._235_._peg_._1482 or 1590_._235_._peg_._2467 or 1590_._235_._peg_._3036 or 1590_._235_._peg_._807

6. Propanoyl-CoA:acetyl-CoA C-acyltransferase, EC 2.3.1.176
   Propionyl-CoA + Chenodeoxycholoyl-CoA ⇌ CoA + 3alpha,7alpha-Dihydroxy-5beta-24-oxocholestanoyl-CoA  (cytosol)
   Genes: 1590_._235_._peg_._1482 or 1590_._235_._peg_._2467 or 1590_._235_._peg_._3036 or 1590_._235_._peg_._807

Genes: 1590_._235_._peg_._2256, 1590_._235_._peg_._1482, 1590_._235_._peg_._2467, 1590_._235_._peg_._3036, 1590_._235_._peg_._807